Leptolyngbya_sp.O-77 (paromita98/RECONSTRUCTION-OF-GENOME-SCALE-METABOLIC-MODEL): alpha-tomatine degradation
Organism: an organism or community that the file does not name
15 reactions and 1 gene.

1. cellobiose glucohydrolase (rxn00020_c0), EC 3.2.1.21
   H2O + CELB -> 2 beta-D-Glucose  (cytosol)
   Genes: NZ_AP017367_1_1322007_1323359

2. cellobiose glucohydrolase (rxn00222_c0), EC 3.2.1.21
   H2O + CELB -> 2 D-Glucose  (cytosol)
   Genes: NZ_AP017367_1_1322007_1323359

3. beta-glucosidase (methyl-alpha-D-glucoside) (rxn09978_c0), EC 3.2.1.21
   H2O + alpha-Methyl-D-glucoside <-> D-Glucose + Methanol  (cytosol)
   Genes: NZ_AP017367_1_1322007_1323359

4. beta-glucosidase (rxn09979_c0), EC 3.2.1.21
   H2O + beta-Methylglucoside <-> D-Glucose + Methanol  (cytosol)
   Genes: NZ_AP017367_1_1322007_1323359

5. beta-D-Glucosyl-2-coumarinate glucohydrolase (rxn03402_c0), EC 3.2.1.21
   H2O + beta-D-Glucosyl-2-coumarinate -> D-Glucose + 2-Coumarinate  (cytosol)
   Genes: NZ_AP017367_1_1322007_1323359

6. D-Glucoside glucohydrolase (rxn06403_c0), EC 3.2.1.21
   H2O + D-Glucoside -> D-Glucose + ROH  (cytosol)
   Genes: NZ_AP017367_1_1322007_1323359

7. Cyanoglycoside glucohydrolase (rxn06823_c0), EC 3.2.1.21
   H2O + Cyanoglycoside -> D-Glucose + Cyanohydrin  (cytosol)
   Genes: NZ_AP017367_1_1322007_1323359

8. cellobiose glucohydrolase (rxn15007_c0), EC 3.2.1.21
   H2O + beta-Cellobiose -> 2 beta-D-Glucose  (cytosol)
   Genes: NZ_AP017367_1_1322007_1323359

9. cellobiose glucohydrolase (rxn15033_c0), EC 3.2.1.21
   H2O + alpha-Cellobiose -> 2 ALPHA-D-GLUCOSE  (cytosol)
   Genes: NZ_AP017367_1_1322007_1323359

10. Cyanoglycoside glucohydrolase (rxn15501_c0), EC 3.2.1.21
   H2O + Cyanoglycoside -> beta-D-Glucose + Cyanohydrin  (cytosol)
   Genes: NZ_AP017367_1_1322007_1323359

11. Cyanoglycoside glucohydrolase (rxn15502_c0), EC 3.2.1.21
   H2O + Cyanoglycoside -> Cyanohydrin + ALPHA-D-GLUCOSE  (cytosol)
   Genes: NZ_AP017367_1_1322007_1323359

12. beta-D-Glucosyl-2-coumarinate glucohydrolase (rxn15505_c0), EC 3.2.1.21
   H2O + beta-D-Glucosyl-2-coumarinate -> beta-D-Glucose + 2-Coumarinate  (cytosol)
   Genes: NZ_AP017367_1_1322007_1323359

13. beta-D-Glucosyl-2-coumarinate glucohydrolase (rxn15506_c0), EC 3.2.1.21
   H2O + beta-D-Glucosyl-2-coumarinate -> 2-Coumarinate + ALPHA-D-GLUCOSE  (cytosol)
   Genes: NZ_AP017367_1_1322007_1323359

14. 1,4-beta-D-Glucan glucohydrolase (rxn15575_c0), EC 3.2.1.21
   H2O + Cellulose -> beta-D-Glucose  (cytosol)
   Genes: NZ_AP017367_1_1322007_1323359

15. Extracellular cellulose degradation (rxn90112_c0), EC 3.2.1.21
   499 H2O + Cellulose-e0 -> 500 D-Glucose  (extracellular space)
   Genes: NZ_AP017367_1_1322007_1323359